Pathway: Flagellar assembly - Lysinibacillus sp. BS3
KEGG pathway lyi02040
Organism: Lysinibacillus sp. BS3 (Prokaryotes > Bacteria > Bacilli > Lysinibacillus)
The steps and any description are KEGG's general ones. This genome's genes are matched to them by orthology.
Only part of this genome's gene assignments is listed here.
Class: Cellular Processes > Cell motility

[Genes]
rpoD (AAJG31_21665): RNA polymerase primary sigma factor [K03086]
rpoN (AAJG31_00240): RNA polymerase sigma-54 factor [K03092]
